1637507.0 (lanl/friendlyNets): Glycerophospholipid metabolism
Organism: Heliobacterium sp. N15.MGS-306
4 reactions and 3 genes.
The model file names no subsystems; reactions are grouped by the subsystem or pathway that their identifiers have in BiGG, VMH, KEGG or MetaCyc, so a group may be only a fragment of its pathway.

- NADP + Glycerol-3-phosphate <=> NADPH + H+ + Glycerone-phosphate in the cytosol. sn-Glycerol-3-phosphate:NADP+ 2-oxidoreductase (EC 1.1.1.94), encoded by MBC9783190.1.
- NAD + Glycerol-3-phosphate <=> NADH + H+ + Glycerone-phosphate in the cytosol. sn-Glycerol-3-phosphate:NAD+ 2-oxidoreductase (EC 1.1.1.8, 1.1.1.94), encoded by MBC9783190.1.
- FAD + H+ + Glycerol-3-phosphate <=> Glycerone-phosphate + FADH2 in the cytosol. sn-Glycerol-3-phosphate:(acceptor) 2-oxidoreductase (EC 1.1.5.3, 1.1.99.5), encoded by MBC9785704.1 or MBC9785703.1.
- CTP + Glycerol-3-phosphate => PPi + CDPglycerol in the cytosol. CTP:sn-glycerol-3-phosphate cytidylyltransferase (EC 2.7.7.39), no gene assigned.